bin89.mdl (vicru93/Community-scale-metabolic-modelling-in-AD): Lysine degradation
Organism: an organism or community that the file does not name
4 reactions and 3 genes.
The model file names no subsystems; reactions are grouped by the subsystem or pathway that their identifiers have in BiGG, VMH, KEGG or MetaCyc, so a group may be only a fragment of its pathway.

- NADH + L-Glutamate + H+ + 2-Aminoadipate 6-semialdehyde → H2O + NAD + Saccharopine in the cytosol. N6-(L-1,3-Dicarboxypropyl)-L-lysine:NAD+ oxidoreductase (EC 1.5.1.9), encoded by bin89.fa_assembly.RAST.CDS.2236.
- H2O + NADP + Saccharopine ⇌ NADPH + 2-Oxoglutarate + L-Lysine + H+ in the cytosol. N6-(L-1,3-Dicarboxypropyl)-L-lysine:NADP+ oxidoreductase (L-lysine-forming) (EC 1.5.1.8), encoded by bin89.fa_assembly.RAST.CDS.2236.
- L-Lysine ⇌ L-beta-Lysine in the cytosol. L-Lysine 2,3-aminomutase (EC 5.4.3.2), encoded by bin89.fa_assembly.RAST.CDS.2821_mRNA and bin89.fa_assembly.RAST.CDS.2821.
- 2-Oxo-6-aminocaproate → H2O + H+ + delta1-Piperideine-2-carboxylate in the cytosol. 6-Amino-2-oxohexanoate cyclation, no gene assigned.